Beta oxidation of even-chain fatty acids (mitochondrial) in Homo sapiens
Subsystem of blankName (saracardoso/Metabolic_Models), a genome-scale metabolic model of Homo sapiens. It holds 59 reactions and 13 genes.

1. MAR03107, EC 1.3.8.7, 1.3.8.8, 1.3.8.9, 1.3.99.-
   docosanoyl-CoA + FAD -> (2E)-docosenoyl-CoA + FADH2  (mitochondria)
   Genes: ACADVL or ACADL or ACADM or ACAD9

2. MAR03108, EC 4.2.1.17
   (2E)-docosenoyl-CoA + H2O -> 3-hydroxydocosanoyl-CoA  (mitochondria)
   Genes: HADHA and EHHADH and ECHS1

3. MAR03109, EC 1.1.1.35, 1.1.1.211
   3-hydroxydocosanoyl-CoA + NAD+ -> 3-oxodocosanoyl-CoA + H+ + NADH  (mitochondria)
   Genes: HSD17B10 and HADHA and HADH

4. MAR03110, EC 2.3.1.16, 1.1.1.211
   3-oxodocosanoyl-CoA + CoA -> acetyl-CoA + eicosanoyl-CoA  (mitochondria)
   Genes: HADHA and HADHB and ACAA2

5. MAR03111, EC 1.3.8.7, 1.3.8.8, 1.3.8.9, 1.3.99.-
   eicosanoyl-CoA + FAD -> (2E)-eicosenoyl-CoA + FADH2  (mitochondria)
   Genes: ACADVL or ACADL or ACADM or ACAD9

6. MAR03112, EC 4.2.1.17
   (2E)-eicosenoyl-CoA + H2O -> 3-hydroxyeicosanoyl-CoA  (mitochondria)
   Genes: HADHA and EHHADH and ECHS1

7. MAR03113, EC 1.1.1.35, 1.1.1.211
   3-hydroxyeicosanoyl-CoA + NAD+ -> 3-oxoeicosanoyl-CoA + H+ + NADH  (mitochondria)
   Genes: HSD17B10 and HADHA and HADH

8. MAR03114, EC 2.3.1.16, 1.1.1.211
   3-oxoeicosanoyl-CoA + CoA -> acetyl-CoA + stearoyl-CoA  (mitochondria)
   Genes: HADHA and HADHB and ACAA2

9. MAR03115, EC 1.3.8.7, 1.3.8.8, 1.3.8.9, 1.3.99.-
   FAD + stearoyl-CoA -> (2E)-octadecenoyl-CoA + FADH2  (mitochondria)
   Genes: ACADVL or ACADL or ACADM or ACAD9 Closed in the default model.

10. MAR03116, EC 4.2.1.17
   (2E)-octadecenoyl-CoA + H2O -> 3-hydroxyoctadecanoyl-CoA  (mitochondria)
   Genes: HADHA and EHHADH and ECHS1

11. MAR03117, EC 1.1.1.35, 1.1.1.211
   3-hydroxyoctadecanoyl-CoA + NAD+ -> 3-oxooctadecanoyl-CoA + H+ + NADH  (mitochondria)
   Genes: HSD17B10 and HADHA and HADH

12. MAR03118, EC 2.3.1.16, 1.1.1.211
   3-oxooctadecanoyl-CoA + CoA -> acetyl-CoA + palmitoyl-CoA  (mitochondria)
   Genes: HADHA and HADHB and ACAA2

13. MAR03121, EC 1.3.8.7, 1.3.8.8, 1.3.8.9, 1.3.99.-
   FAD + palmitoyl-CoA -> (2E)-hexadecenoyl-CoA + FADH2  (mitochondria)
   Genes: ACADVL or ACADL or ACADM or ACAD9
   Evidence: PMID 13295225, 1540149 Closed in the default model.

14. MAR03122, EC 4.2.1.17
   (2E)-hexadecenoyl-CoA + H2O -> (S)-3-hydroxyhexadecanoyl-CoA  (mitochondria)
   Genes: HADHA and EHHADH and ECHS1
   Evidence: PMID 8012501, 8188243, 1550553

15. MAR03123, EC 1.1.1.35, 1.1.1.211
   (S)-3-hydroxyhexadecanoyl-CoA + NAD+ -> 3-oxopalmitoyl-CoA + H+ + NADH  (mitochondria)
   Genes: HSD17B10 and HADHA and HADH
   Evidence: PMID 10231530, 10329704, 1550553, 1651711, 7150615, 8188243, 8687463, 9553139

16. MAR03125, EC 2.3.1.16, 1.1.1.211
   3-oxopalmitoyl-CoA + CoA -> acetyl-CoA + myristoyl-CoA  (mitochondria)
   Genes: HADHA and HADHB and ACAA2
   Evidence: PMID 10706581, 1121274, 1679347, 3194209, 6378901, 8241273

17. MAR03128, EC 1.3.8.7, 1.3.8.8, 1.3.8.9, 1.3.99.-
   FAD + myristoyl-CoA -> (2E)-tetradecenoyl-CoA + FADH2  (mitochondria)
   Genes: ACADVL or ACADL or ACADM or ACAD9
   Evidence: PMID 13295225, 1540149

18. MAR03129, EC 4.2.1.17
   (2E)-tetradecenoyl-CoA + H2O -> (S)-3-hydroxytetradecanoyl-CoA  (mitochondria)
   Genes: HADHA and EHHADH and ECHS1
   Evidence: PMID 8012501, 8188243, 1550553

19. MAR03130, EC 1.1.1.35, 1.1.1.211
   (S)-3-hydroxytetradecanoyl-CoA + NAD+ -> 3-oxotetradecanoyl-CoA + H+ + NADH  (mitochondria)
   Genes: HSD17B10 and HADHA and HADH
   Evidence: PMID 10231530, 10329704, 1550553, 1651711, 7150615, 8188243, 8687463, 9553139, 1550553

20. MAR03132, EC 2.3.1.16, 1.1.1.211
   3-oxotetradecanoyl-CoA + CoA -> acetyl-CoA + lauroyl-CoA  (mitochondria)
   Genes: HADHA and HADHB and ACAA2
   Evidence: PMID 1121274, 1679347, 3194209, 6378901, 8241273, 1550553

21. MAR03135, EC 1.3.8.7, 1.3.8.8, 1.3.8.9, 1.3.99.-
   FAD + lauroyl-CoA -> (2E)-dodecenoyl-CoA + FADH2  (mitochondria)
   Genes: ACADVL or ACADL or ACADM or ACAD9
   Evidence: PMID 13295225, 1540149 Closed in the default model.

22. MAR03136, EC 4.2.1.17
   (2E)-dodecenoyl-CoA + H2O -> (S)-3-hydroxydodecanoyl-CoA  (mitochondria)
   Genes: HADHA and EHHADH and ECHS1
   Evidence: PMID 8012501, 8188243, 13295248

23. MAR03137, EC 1.1.1.35, 1.1.1.211
   (S)-3-hydroxydodecanoyl-CoA + NAD+ -> 3-oxododecanoyl-CoA + H+ + NADH  (mitochondria)
   Genes: HSD17B10 and HADHA and HADH
   Evidence: PMID 10231530, 10329704, 1550553, 1651711, 7150615, 8188243, 8687463, 9553139, 8687463

24. MAR03139, EC 2.3.1.16, 1.1.1.211
   3-oxododecanoyl-CoA + CoA -> acetyl-CoA + decanoyl-CoA  (mitochondria)
   Genes: HADHA and HADHB and ACAA2
   Evidence: PMID 1121274, 1679347, 3194209, 6378901, 8241273, 1550553

25. MAR03142, EC 1.3.8.7, 1.3.99.-
   decanoyl-CoA + FAD -> (2E)-decenoyl-CoA + FADH2  (mitochondria)
   Genes: ACADM or ACAD9
   Evidence: PMID 13295225, 3597357 Closed in the default model.

26. MAR03143, EC 4.2.1.17
   (2E)-decenoyl-CoA + H2O -> (S)-hydroxydecanoyl-CoA  (mitochondria)
   Genes: HADHA and EHHADH and ECHS1
   Evidence: PMID 8012501, 8188243, 13295248

27. MAR03144, EC 1.1.1.35, 1.1.1.211
   (S)-hydroxydecanoyl-CoA + NAD+ -> 3-oxodecanoyl-CoA + H+ + NADH  (mitochondria)
   Genes: HSD17B10 and HADHA and HADH
   Evidence: PMID 10231530, 10329704, 1550553, 1651711, 7150615, 8188243, 8687463, 9553139, 8687463

28. MAR03146, EC 2.3.1.16, 1.1.1.211
   3-oxodecanoyl-CoA + CoA -> acetyl-CoA + octanoyl-CoA  (mitochondria)
   Genes: HADHA and HADHB and ACAA2
   Evidence: PMID 1121274, 1679347, 3194209, 6378901, 8241273, 1550553

29. MAR03149, EC 1.3.8.7, 1.3.99.-
   FAD + octanoyl-CoA -> (2E)-octenoyl-CoA + FADH2  (mitochondria)
   Genes: ACADM or ACAD9
   Evidence: PMID 13295225, 3597357

30. MAR03150, EC 4.2.1.17
   (2E)-octenoyl-CoA + H2O -> (S)-hydroxyoctanoyl-CoA  (mitochondria)
   Genes: HADHA and EHHADH and ECHS1
   Evidence: PMID 8012501, 8188243, 13295248

31. MAR03151, EC 1.1.1.35, 1.1.1.211
   (S)-hydroxyoctanoyl-CoA + NAD+ -> 3-oxooctanoyl-CoA + H+ + NADH  (mitochondria)
   Genes: HSD17B10 and HADHA and HADH
   Evidence: PMID 10231530, 10329704, 1550553, 1651711, 7150615, 8188243, 8687463, 9553139, 8687463

32. MAR03153, EC 2.3.1.16, 1.1.1.211
   3-oxooctanoyl-CoA + CoA -> acetyl-CoA + hexanoyl-CoA  (mitochondria)
   Genes: HADHA and HADHB and ACAA2
   Evidence: PMID 1121274, 1679347, 3194209, 6378901, 8241273, 1550553

33. MAR03156, EC 1.3.8.5
   FAD + hexanoyl-CoA -> (2E)-hexenoyl-CoA + FADH2  (mitochondria)
   Genes: ACADSB
   Evidence: PMID 13295225, 3597357

34. MAR03157, EC 4.2.1.17
   (2E)-hexenoyl-CoA + H2O -> (S)-hydroxyhexanoyl-CoA  (mitochondria)
   Genes: HADHA and EHHADH and ECHS1
   Evidence: PMID 8012501, 8188243, 13295248

35. MAR03158, EC 1.1.1.35, 1.1.1.211
   (S)-hydroxyhexanoyl-CoA + NAD+ -> 3-oxohexanoyl-CoA + H+ + NADH  (mitochondria)
   Genes: HSD17B10 and HADHA and HADH
   Evidence: PMID 10231530, 10329704, 1550553, 1651711, 7150615, 8188243, 8687463, 9553139, 8687463

36. MAR03160, EC 2.3.1.16, 1.1.1.211
   3-oxohexanoyl-CoA + CoA -> acetyl-CoA + butyryl-CoA  (mitochondria)
   Genes: HADHA and HADHB and ACAA2
   Evidence: PMID 10806397, 1121274, 1679347, 1735445, 1979337, 2048733, 3194209, 6378901, 8241273, 1550553

37. MAR03398, EC 4.2.1.17, 1.1.1.35, 1.1.1.211, 1.3.8.7, 1.3.8.8, 1.3.8.9, 2.3.1.16
   (9E)-tetradecenoyl-CoA + 6 CoA + 5 FAD + 6 H2O + 6 NAD+ -> 7 acetyl-CoA + 5 FADH2 + 6 H+ + 6 NADH  (mitochondria)
   Genes: ACAA1 or HSD17B10 or ACADVL or HADHA or ACADL or ACADM or ECHS1 or HADHB or HADH or ACAA2 or ACAD9 Closed in the default model.

38. MAR03406, EC 4.2.1.17, 1.1.1.35, 1.1.1.211, 1.3.8.7, 1.3.8.8, 1.3.8.9, 2.3.1.16
   (13Z)-octadecenoyl-CoA + 8 CoA + 7 FAD + 8 H2O + 8 NAD+ -> 9 acetyl-CoA + 7 FADH2 + 8 H+ + 8 NADH  (mitochondria)
   Genes: ACAA1 or HSD17B10 or ACADVL or HADHA or ACADL or ACADM or ECHS1 or HADHB or HADH or ACAA2 or ACAD9 Closed in the default model.

39. MAR03407, EC 4.2.1.17, 1.1.1.35, 1.1.1.211, 1.3.8.7, 1.3.8.8, 1.3.8.9, 2.3.1.16
   (9E)-octadecenoyl-CoA + 8 CoA + 7 FAD + 8 H2O + 8 NAD+ -> 9 acetyl-CoA + 7 FADH2 + 8 H+ + 8 NADH  (mitochondria)
   Genes: ACAA1 or HSD17B10 or ACADVL or HADHA or ACADL or ACADM or ECHS1 or HADHB or HADH or ACAA2 or ACAD9 Closed in the default model.

40. MAR03408, EC 4.2.1.17, 1.1.1.35, 1.1.1.211, 1.3.8.7, 1.3.8.8, 1.3.8.9, 2.3.1.16
   (7Z)-octadecenoyl-CoA + 8 CoA + 7 FAD + 8 H2O + 8 NAD+ -> 9 acetyl-CoA + 7 FADH2 + 8 H+ + 8 NADH  (mitochondria)
   Genes: ACAA1 or HSD17B10 or ACADVL or HADHA or ACADL or ACADM or ECHS1 or HADHB or HADH or ACAA2 or ACAD9 Closed in the default model.

41. MAR03409, EC 4.2.1.17, 1.1.1.35, 1.1.1.211, 1.3.8.7, 1.3.8.8, 1.3.8.9, 2.3.1.16
   (6Z,9Z)-octadecadienoyl-CoA + 8 CoA + 6 FAD + 8 H2O + 8 NAD+ -> 9 acetyl-CoA + 6 FADH2 + 8 H+ + 8 NADH  (mitochondria)
   Genes: ACAA1 or HSD17B10 or ACADVL or HADHA or ACADL or ACADM or ECHS1 or HADHB or HADH or ACAA2 or ACAD9 Closed in the default model.

42. MAR03411, EC 4.2.1.17, 1.1.1.35, 1.1.1.211, 1.3.8.7, 1.3.8.8, 1.3.8.9, 2.3.1.16
   9-eicosenoyl-CoA + 9 CoA + 8 FAD + 9 H2O + 9 NAD+ -> 10 acetyl-CoA + 8 FADH2 + 9 H+ + 9 NADH  (mitochondria)
   Genes: ACAA1 or HSD17B10 or ACADVL or HADHA or ACADL or ACADM or ECHS1 or HADHB or HADH or ACAA2 or ACAD9 Closed in the default model.

43. MAR03413, EC 4.2.1.17, 1.1.1.35, 1.1.1.211, 1.3.8.7, 1.3.8.8, 1.3.8.9, 2.3.1.16
   (8Z,11Z)-eicosadienoyl-CoA + 9 CoA + 7 FAD + 9 H2O + 9 NAD+ -> 10 acetyl-CoA + 7 FADH2 + 9 H+ + 9 NADH  (mitochondria)
   Genes: ACAA1 or HSD17B10 or ACADVL or HADHA or ACADL or ACADM or ECHS1 or HADHB or HADH or ACAA2 or ACAD9 Closed in the default model.

44. MAR03414, EC 4.2.1.17, 1.1.1.35, 1.1.1.211, 1.3.8.7, 1.3.8.8, 1.3.8.9, 2.3.1.16
   (5Z,8Z,11Z)-eicosatrienoyl-CoA + 9 CoA + 6 FAD + 9 H2O + 9 NAD+ -> 10 acetyl-CoA + 6 FADH2 + 9 H+ + 9 NADH  (mitochondria)
   Genes: ACAA1 or HSD17B10 or ACADVL or HADHA or ACADL or ACADM or ECHS1 or HADHB or HADH or ACAA2 or ACAD9 Closed in the default model.

45. MAR03416, EC 4.2.1.17, 1.1.1.35, 1.1.1.211, 1.3.8.7, 1.3.8.8, 1.3.8.9, 2.3.1.16
   (11Z)-docosenoyl-CoA + 10 CoA + 9 FAD + 10 H2O + 10 NAD+ -> 11 acetyl-CoA + 9 FADH2 + 10 H+ + 10 NADH  (mitochondria)
   Genes: ACAA1 or HSD17B10 or ACADVL or HADHA or ACADL or ACADM or ECHS1 or HADHB or HADH or ACAA2 or ACAD9 Closed in the default model.

46. MAR03421, EC 4.2.1.17, 1.1.1.35, 1.1.1.211, 1.3.8.7, 1.3.8.8, 1.3.8.9, 2.3.1.16
   (7Z,10Z,13Z,16Z)-docosatetraenoyl-CoA + 10 CoA + 6 FAD + 10 H2O + 10 NAD+ -> 11 acetyl-CoA + 6 FADH2 + 10 H+ + 10 NADH  (mitochondria)
   Genes: ACAA1 or HSD17B10 or ACADVL or HADHA or ACADL or ACADM or ECHS1 or HADHB or HADH or ACAA2 or ACAD9 Closed in the default model.

47. MAR03422, EC 4.2.1.17, 1.1.1.35, 1.1.1.211, 1.3.8.7, 1.3.8.8, 1.3.8.9, 2.3.1.16
   (4Z,7Z,10Z,13Z,16Z)-docosapentaenoyl-CoA + 10 CoA + 5 FAD + 10 H2O + 10 NAD+ -> 11 acetyl-CoA + 5 FADH2 + 10 H+ + 10 NADH  (mitochondria)
   Genes: ACAA1 or HSD17B10 or ACADVL or HADHA or ACADL or ACADM or ECHS1 or HADHB or HADH or ACAA2 or ACAD9 Closed in the default model.

48. MAR03423, EC 4.2.1.17, 1.1.1.35, 1.1.1.211, 1.3.8.7, 1.3.8.8, 1.3.8.9, 2.3.1.16
   (11Z,14Z)-eicosadienoyl-CoA + 9 CoA + 7 FAD + 9 H2O + 9 NAD+ -> 10 acetyl-CoA + 7 FADH2 + 9 H+ + 9 NADH  (mitochondria)
   Genes: ACAA1 or HSD17B10 or ACADVL or HADHA or ACADL or ACADM or ECHS1 or HADHB or HADH or ACAA2 or ACAD9 Closed in the default model.

49. MAR03424, EC 4.2.1.17, 1.1.1.35, 1.1.1.211, 1.3.8.7, 1.3.8.8, 1.3.8.9, 2.3.1.16
   (13Z,16Z)-docosadienoyl-CoA + 10 CoA + 8 FAD + 10 H2O + 10 NAD+ -> 11 acetyl-CoA + 8 FADH2 + 10 H+ + 10 NADH  (mitochondria)
   Genes: ACAA1 or HSD17B10 or ACADVL or HADHA or ACADL or ACADM or ECHS1 or HADHB or HADH or ACAA2 or ACAD9 Closed in the default model.

50. MAR03425, EC 4.2.1.17, 1.1.1.35, 1.1.1.211, 1.3.8.7, 1.3.8.8, 1.3.8.9, 2.3.1.16
   10,13,16-docosatrienoyl-CoA + 10 CoA + 7 FAD + 10 H2O + 10 NAD+ -> 11 acetyl-CoA + 7 FADH2 + 10 H+ + 10 NADH  (mitochondria)
   Genes: ACAA1 or HSD17B10 or ACADVL or HADHA or ACADL or ACADM or ECHS1 or HADHB or HADH or ACAA2 or ACAD9 Closed in the default model.

51. MAR03426, EC 4.2.1.17, 1.1.1.35, 1.1.1.211, 1.3.8.7, 1.3.8.8, 1.3.8.9, 2.3.1.16
   8 CoA + 5 FAD + 8 H2O + linolenoyl-CoA + 8 NAD+ -> 9 acetyl-CoA + 5 FADH2 + 8 H+ + 8 NADH  (mitochondria)
   Genes: ACAA1 or HSD17B10 or ACADVL or HADHA or ACADL or ACADM or ECHS1 or HADHB or HADH or ACAA2 or ACAD9 Closed in the default model.

52. MAR09719, EC 4.2.1.17, 1.1.1.35, 1.1.1.211, 1.3.8.7, 1.3.8.8, 1.3.8.9, 2.3.1.16
   (6Z,9Z,12Z,15Z)-octadecatetraenoyl-CoA + 8 CoA + 4 FAD + 8 H2O + 8 NAD+ -> 9 acetyl-CoA + 4 FADH2 + 8 H+ + 8 NADH  (mitochondria)
   Genes: ACAA1 or HSD17B10 or ACADVL or HADHA or ACADL or ACADM or ECHS1 or HADHB or HADH or ACAA2 or ACAD9 Closed in the default model.

53. MAR03427, EC 4.2.1.17, 1.1.1.35, 1.1.1.211, 1.3.8.7, 1.3.8.8, 1.3.8.9, 2.3.1.16
   (8Z,11Z,14Z,17Z)-eicosatetraenoyl-CoA + 9 CoA + 5 FAD + 9 H2O + 9 NAD+ -> 10 acetyl-CoA + 5 FADH2 + 9 H+ + 9 NADH  (mitochondria)
   Genes: ACAA1 or HSD17B10 or ACADVL or HADHA or ACADL or ACADM or ECHS1 or HADHB or HADH or ACAA2 or ACAD9 Closed in the default model.

54. MAR03428, EC 4.2.1.17, 1.1.1.35, 1.1.1.211, 1.3.8.7, 1.3.8.8, 1.3.8.9, 2.3.1.16
   (5Z,8Z,11Z,14Z,17Z)-eicosapentaenoyl-CoA + 9 CoA + 4 FAD + 9 H2O + 9 NAD+ -> 10 acetyl-CoA + 4 FADH2 + 9 H+ + 9 NADH  (mitochondria)
   Genes: ACAA1 or HSD17B10 or ACADVL or HADHA or ACADL or ACADM or ECHS1 or HADHB or HADH or ACAA2 or ACAD9 Closed in the default model.

55. MAR03429, EC 4.2.1.17, 1.1.1.35, 1.1.1.211, 1.3.8.7, 1.3.8.8, 1.3.8.9, 2.3.1.16
   (7Z,10Z,13Z,16Z,19Z)-docosapentaenoyl-CoA + 10 CoA + 5 FAD + 10 H2O + 10 NAD+ -> 11 acetyl-CoA + 5 FADH2 + 10 H+ + 10 NADH  (mitochondria)
   Genes: ACAA1 or HSD17B10 or ACADVL or HADHA or ACADL or ACADM or ECHS1 or HADHB or HADH or ACAA2 or ACAD9 Closed in the default model.

56. MAR03430, EC 4.2.1.17, 1.1.1.35, 1.1.1.211, 1.3.8.7, 1.3.8.8, 1.3.8.9, 2.3.1.16
   (4Z,7Z,10Z,13Z,16Z,19Z)-docosahexaenoyl-CoA + 10 CoA + 4 FAD + 10 H2O + 10 NAD+ -> 11 acetyl-CoA + 4 FADH2 + 10 H+ + 10 NADH  (mitochondria)
   Genes: ACAA1 or HSD17B10 or ACADVL or HADHA or ACADL or ACADM or ECHS1 or HADHB or HADH or ACAA2 or ACAD9 Closed in the default model.

57. MAR03431, EC 4.2.1.17, 1.1.1.35, 1.1.1.211, 1.3.8.7, 1.3.8.8, 1.3.8.9, 2.3.1.16
   (11Z,14Z,17Z)-eicosatrienoyl-CoA + 9 CoA + 6 FAD + 9 H2O + 9 NAD+ -> 10 acetyl-CoA + 6 FADH2 + 9 H+ + 9 NADH  (mitochondria)
   Genes: ACAA1 or HSD17B10 or ACADVL or HADHA or ACADL or ACADM or ECHS1 or HADHB or HADH or ACAA2 or ACAD9 Closed in the default model.

58. MAR03432, EC 4.2.1.17, 1.1.1.35, 1.1.1.211, 1.3.8.7, 1.3.8.8, 1.3.8.9, 2.3.1.16
   13,16,19-docosatrienoyl-CoA + 10 CoA + 7 FAD + 10 H2O + 10 NAD+ -> 11 acetyl-CoA + 7 FADH2 + 10 H+ + 10 NADH  (mitochondria)
   Genes: ACAA1 or HSD17B10 or ACADVL or HADHA or ACADL or ACADM or ECHS1 or HADHB or HADH or ACAA2 or ACAD9 Closed in the default model.

59. MAR03433, EC 4.2.1.17, 1.1.1.35, 1.1.1.211, 1.3.8.7, 1.3.8.8, 1.3.8.9, 2.3.1.16
   10,13,16,19-docosatetraenoyl-CoA + 10 CoA + 6 FAD + 10 H2O + 10 NAD+ -> 11 acetyl-CoA + 6 FADH2 + 10 H+ + 10 NADH  (mitochondria)
   Genes: ACAA1 or HSD17B10 or ACADVL or HADHA or ACADL or ACADM or ECHS1 or HADHB or HADH or ACAA2 or ACAD9 Closed in the default model.